One subsystem of Results_151006_Anaerobic_0.25_iMM904_NADcorrected_1127_FTHFLm (tlawrence3/Tasmanian-Devil), a genome-scale metabolic model of Saccharomyces cerevisiae S288C: 5 reactions.
The model file names no subsystems; reactions are grouped by the subsystem or pathway that their identifiers have in BiGG, VMH, KEGG or MetaCyc, so a group may be only a fragment of its pathway.

reaction | equation | compartment | EC | gene rule | PMID
3  4 hydroxyphenyl  lactate formation | 3 4 Hydroxyphenyl pyruvate + H + Nicotinamide adenine dinucleotide reduced -> 3 4 Hydroxyphenyl lactate + NAD+ | mitochondrion | 1.1.1.222, 1.1.1.237 | - | -
4 hydroxycinnamate formation | 3 4 Hydroxyphenyl lactate -> trans 4 Hydroxycinnamate + H2O | mitochondrion | 4.2.1.- | - | -
P coumaroyl CoA formation | trans 4 Hydroxycinnamate + ATP + Coenzyme_A -> AMP + p coumaroyl CoA + Diphosphate | mitochondrion | 6.2.1.12 | - | -
4 hydroxybenzoyl CoA formation | Coenzyme_A + p coumaroyl CoA + H2O + NAD+ -> 4 hydroxybenoyl CoA + Acetyl_CoA + H + Nicotinamide adenine dinucleotide reduced | mitochondrion | - | - | -
4 hydroxybenzoate formation | 4 hydroxybenoyl CoA + H2O -> 4_Hydroxybenzoate + Coenzyme_A + H | mitochondrion | 3.1.2.23 | - | -

Subsystem: Ubiquinone Biosynthesis